Glyoxylate and dicarboxylate metabolism in Prochlorococcus marinus (strain MIT 9313)
Subsystem of Path2Models BMID000000140492, a genome-scale metabolic model of Prochlorococcus marinus (strain MIT 9313). It holds 19 reactions and 19 genes.
The model assigns no subsystems; reactions are grouped by the KEGG pathway of their KEGG reaction, so a group may be only a fragment of its pathway. Arrows are two-way because the pipeline did not curate directions.

1. isocitrate hydro-lyase (cis-aconitate-forming) (MNXR30609_i), EC 4.2.1.3
   H2O + cis-aconitate(3-) <=> isocitrate(3-)  (intracellular)
   Genes: PMT2249

2. citrate hydro-lyase (cis-aconitate-forming) (MNXR443_i), EC 4.2.1.3, 4.2.1.4
   H2O + cis-aconitate(3-) <=> citrate  (intracellular)
   Genes: PMT2249

3. acetyl-CoA:oxaloacetate C-acetyltransferase (thioester-hydrolysing) (MNXR1298_i), EC 2.3.3.1, 2.3.3.3, 4.1.3.7
   H2O + acetyl-CoA(4-) + oxaloacetate <=> H(+) + CoA + citrate  (intracellular)
   Genes: PMT2021

4. L-Glutamate:ammonia ligase (ADP-forming) (MNXR32767_i), EC 6.3.1.2
   H(+) + L-glutamine zwitterion + ADP + phosphate <=> NH4(+) + ATP + L-glutamate  (intracellular)
   Genes: PMT0601

5. Glycine:2-oxoglutarate aminotransferase (MNXR33777_i), EC 2.6.1.4, 2.6.1.44
   2-oxoglutarate + glycine <=> glyoxylate + L-glutamate  (intracellular)
   Genes: PMT0600

6. L-glutamate:ferredoxin oxidoreductase (transaminating) (MNXR35431_i), EC 1.4.7.1
   2 H(+) + 2 reduced ferredoxin + 2-oxoglutarate + L-glutamine zwitterion <=> 2 oxidized ferredoxin + 2 L-glutamate  (intracellular)
   Genes: PMT1777

7. L-Serine:glyoxylate aminotransferase (MNXR5465_i), EC 2.6.1.45
   L-serine + glyoxylate <=> glycine + 3-hydroxypyruvate  (intracellular)
   Genes: PMT0600 or PMT1847

8. 5,10-Methylenetetrahydrofolate:glycine hydroxymethyltransferase (MNXR2619_i), EC 2.1.2.1
   (6R)-5,10-methylenetetrahydrofolate + H2O + glycine <=> L-serine + (6S)-5,6,7,8-tetrahydrofolate  (intracellular)
   Genes: PMT1847 or PMT2215

9. 10-Formyltetrahydrofolate amidohydrolase (MNXR2317_i), EC 3.5.1.10
   H2O + 10-formyltetrahydrofolate(2-) <=> H(+) + formate + (6S)-5,6,7,8-tetrahydrofolate  (intracellular)
   Genes: PMT2253

10. N-Formyl-L-aspartate amidohydrolase (MNXR6633_i), EC 3.5.1.15, 3.5.1.8
   H2O + N-formyl-L-aspartate(2-) <=> formate + L-aspartate(1-)  (intracellular)
   Genes: PMT1537

11. glycine synthase (MNXR2758_i), EC 1.4.4.2, 1.8.1.4, 2.1.2.10
   glycine + (6S)-5,6,7,8-tetrahydrofolate + NAD(+) <=> NADH(2-) + CO(2) + NH4(+) + (6R)-5,10-methylenetetrahydrofolate  (intracellular)
   Genes: PMT2170 or PMT2215

12. Glycolate:NAD+ oxidoreductase (MNXR2759_i), EC 1.1.1.26, 1.1.1.29, 1.1.1.79
   H(+) + NADH(2-) + glyoxylate <=> glycolate + NAD(+)  (intracellular)
   Genes: PMT1295 or PMT1937 or PMT1939

13. Glycolate:oxygen 2-oxidoreductase (MNXR2764_i), EC 1.1.3.-, 1.1.3.15
   hydrogen peroxide + glyoxylate <=> glycolate + dioxygen  (intracellular)
   Genes: PMT1295 or PMT1937 or PMT1939

14. 2-Phosphoglycolate phosphohydrolase (MNXR4193_i), EC 3.1.3.18
   H2O + 2-phosphonatoglycolate(3-) <=> glycolate + phosphate  (intracellular)
   Genes: PMT1669

15. glycolate:NADP+ oxidoreductase (MNXR2760_i), EC 1.1.1.26, 1.1.1.79
   H(+) + NADPH + glyoxylate <=> glycolate + NADP(+)  (intracellular)
   Genes: PMT1295 or PMT1937 or PMT1939

16. glycolate:acceptor 2-oxidoreductase (MNXR56637_i), EC 1.1.99.14
   AH2 + glyoxylate <=> glycolate + an oxidized electron acceptor  (intracellular)
   Genes: PMT1295 or PMT1937 or PMT1939

17. D-Ribulose 1,5-bisphosphate oxygenase (MNXR13127_i), EC 4.1.1.-, 4.1.1.39
   2 H(+) + 3-phospho-D-glycerate + 2-phosphonatoglycolate(3-) <=> D-ribulose 1,5-bisphosphate(4-) + dioxygen  (intracellular)
   Genes: PMT1204 or PMT1205 or PMT1031

18. 4-hydroxy-2-oxoglutarate glyoxylate-lyase (pyruvate-forming) (MNXR1487_i), EC 4.1.1.3, 4.1.2.14, 4.1.3.16
   pyruvate + glyoxylate <=> 4-hydroxy-2-oxoglutarate(2-)  (intracellular)
   Genes: PMT1797

19. ATP:(R)-glycerate 3-phosphotransferase (MNXR2756_i), EC 2.7.1.31
   H(+) + 3-phospho-D-glycerate + ADP <=> D-glycerate + ATP  (intracellular)
   Genes: PMT0758

Genes: PMT2249, PMT2021, PMT0601, PMT0758, PMT0600, PMT1847, PMT2215, PMT1537, PMT1797, PMT2253, PMT1295, PMT1937, PMT1939, PMT1204, PMT1205, PMT1031, PMT1669, PMT2170, PMT1777